One subsystem of Path2Models BMID000000140452, a genome-scale metabolic model of Salmonella agona (strain SL483): 35 reactions and 61 genes.
The model assigns no subsystems; reactions are grouped by the KEGG pathway of their KEGG reaction, so a group may be only a fragment of its pathway. Arrows are two-way because the pipeline did not curate directions.

- H2O + cis-aconitate(3-) <-> isocitrate(3-) in the intracellular. isocitrate hydro-lyase (cis-aconitate-forming) (EC 4.2.1.3), encoded by SeAg_B0181 or SeAg_B1437.
- isocitrate(3-) <-> succinate(2-) + glyoxylate in the intracellular. isocitrate glyoxylate-lyase (succinate-forming) (EC 4.1.3.1), encoded by SeAg_B4430.
- H2O + acetyl-CoA(4-) + glyoxylate <-> H(+) + CoA + (S)-malate in the intracellular. acetyl-CoA:glyoxylate C-acetyltransferase (thioester-hydrolysing, carboxymethyl-forming) (EC 2.3.3.9, 4.1.3.2), encoded by SeAg_B4429 or MetaCyc_GH9O_5165_MONOMER.
- H(+) + NADH(2-) + oxaloacetate <-> NAD(+) + (S)-malate in the intracellular. (S)-malate:NAD+ oxidoreductase (EC 1.1.1.299, 1.1.1.37, 1.1.1.38), encoded by SeAg_B3550.
- CoA + ATP + (S)-malate <-> (S)-malyl-CoA + ADP + phosphate in the intracellular. (S)-Malate:CoA ligase (ADP-forming) (EC 6.2.1.9), encoded by MetaCyc_GH9O_2790_MONOMER.
- acetyl-CoA(4-) + glyoxylate <-> (S)-malyl-CoA in the intracellular. (3S)-3-carboxy-3-hydroxypropanoyl-CoA glyoxylate-lyase (acetyl-CoA-forming) (EC 4.1.3.24), no gene assigned.
- H(+) + NADH(2-) + 3-hydroxypyruvate <-> D-glycerate + NAD(+) in the intracellular. D-Glycerate:NAD+ 2-oxidoreductase (EC 1.1.1.26, 1.1.1.29, 1.1.1.79, 1.1.1.81), encoded by SeAg_B2056.
- H(+) + 3-phospho-D-glycerate + ADP <-> D-glycerate + ATP in the intracellular. ATP:(R)-glycerate 3-phosphotransferase (EC 2.7.1.31), encoded by SeAg_B0571 or SeAg_B2637 or SeAg_B3100 or MetaCyc_GH9O_3032_MONOMER.
- H(+) + 3-hydroxypyruvate + NADPH <-> D-glycerate + NADP(+) in the intracellular. D-Glycerate:NADP+ 2-oxidoreductase (EC 1.1.1.79, 1.1.1.81, 1.1.1.92), encoded by SeAg_B2056.
- H(+) + NADH(2-) + 2-hydroxy-3-oxopropanoate <-> D-glycerate + NAD(+) in the intracellular. (R)-Glycerate:NAD+ oxidoreductase (EC 1.1.1.-, 1.1.1.60), encoded by SeAg_B0566 or SeAg_B3438 or MetaCyc_GH9O_4044_MONOMER.
- H(+) + 2-hydroxy-3-oxopropanoate + NADPH <-> D-glycerate + NADP(+) in the intracellular. (R)-Glycerate:NADP+ oxidoreductase (EC 1.1.1.60), encoded by SeAg_B0566 or SeAg_B3438 or MetaCyc_GH9O_4044_MONOMER.
- H(+) + NADPH + glyoxylate <-> glycolate + NADP(+) in the intracellular. glycolate:NADP+ oxidoreductase (EC 1.1.1.26, 1.1.1.79), encoded by SeAg_B2056.
- H2O + 2-phosphonatoglycolate(3-) <-> glycolate + phosphate in the intracellular. 2-Phosphoglycolate phosphohydrolase (EC 3.1.3.18), encoded by SeAg_B3681 or MetaCyc_GH9O_4322_MONOMER.
- hydrogen peroxide + glyoxylate <-> glycolate + dioxygen in the intracellular. Glycolate:oxygen 2-oxidoreductase (EC 1.1.3.-, 1.1.3.15), encoded by SeAg_B2056.
- H(+) + NADH(2-) + glyoxylate <-> glycolate + NAD(+) in the intracellular. Glycolate:NAD+ oxidoreductase (EC 1.1.1.26, 1.1.1.29, 1.1.1.79), encoded by SeAg_B2056.
- AH2 + glyoxylate <-> glycolate + an oxidized electron acceptor in the intracellular. glycolate:acceptor 2-oxidoreductase (EC 1.1.99.14), encoded by SeAg_B2056 or MetaCyc_GH9O_696_MONOMER.
- formate + NAD(+) <-> NADH(2-) + CO(2) in the intracellular. Formate:NAD+ oxidoreductase (EC 1.2.1.2), encoded by SeAg_B1596 or SeAg_B1597 or SeAg_B4270 or SeAg_B4271 or MetaCyc_GH9O_3533_MONOMER.
- H(+) + 2 glyoxylate <-> CO(2) + 2-hydroxy-3-oxopropanoate in the intracellular. glyoxylate carboxy-lyase (dimerizing; tartronate-semialdehyde-forming) (EC 4.1.1.47), encoded by SeAg_B0564 or MetaCyc_GH9O_3039_MONOMER.
- 3-hydroxypyruvate <-> 2-hydroxy-3-oxopropanoate in the intracellular. hydroxypyruvate aldose-ketose-isomerase (EC 5.3.1.22), encoded by SeAg_B0565 or SeAg_B3036 or MetaCyc_GH9O_3038_MONOMER.
- glycine + (6S)-5,6,7,8-tetrahydrofolate + NAD(+) <-> NADH(2-) + CO(2) + NH4(+) + (6R)-5,10-methylenetetrahydrofolate in the intracellular. glycine synthase (EC 1.4.4.2, 1.8.1.4, 2.1.2.10), encoded by SeAg_B3212 or SeAg_B3213 or MetaCyc_GH9O_3794_MONOMER.
- (6R)-5,10-methylenetetrahydrofolate + H2O + glycine <-> L-serine + (6S)-5,6,7,8-tetrahydrofolate in the intracellular. 5,10-Methylenetetrahydrofolate:glycine hydroxymethyltransferase (EC 2.1.2.1), encoded by SeAg_B2710 or SeAg_B3213 or MetaCyc_GH9O_373_MONOMER or MetaCyc_GH9O_2587_MONOMER.
- L-serine + glyoxylate <-> glycine + 3-hydroxypyruvate in the intracellular. L-Serine:glyoxylate aminotransferase (EC 2.6.1.45), encoded by SeAg_B2710.
- H2O + 10-formyltetrahydrofolate(2-) <-> H(+) + formate + (6S)-5,6,7,8-tetrahydrofolate in the intracellular. 10-Formyltetrahydrofolate amidohydrolase (EC 3.5.1.10), encoded by SeAg_B1389 or MetaCyc_GH9O_1482_MONOMER.
- formate + L-glutamate <-> N-formyl-L-glutamate(2-) + H2O in the intracellular. N-Formyl-L-glutamate amidohydrolase (EC 3.5.1.68), no gene assigned.
- H(+) + NADH(2-) + glycolaldehyde <-> ethylene glycol + NAD(+) in the intracellular. 1,2-Ethanediol:NAD+ oxidoreductase (EC 1.1.1.77), encoded by SeAg_B3116.
- H(+) + L-glutamine zwitterion + ADP + phosphate <-> NH4(+) + ATP + L-glutamate in the intracellular. L-Glutamate:ammonia ligase (ADP-forming) (EC 6.3.1.2), encoded by SeAg_B4239 or SeAg_B1645 or MetaCyc_GH9O_4960_MONOMER.
- 2 H(+) + 2 reduced ferredoxin + 2-oxoglutarate + L-glutamine zwitterion <-> 2 oxidized ferredoxin + 2 L-glutamate in the intracellular. L-glutamate:ferredoxin oxidoreductase (transaminating) (EC 1.4.7.1), encoded by MetaCyc_GH9O_4143_MONOMER or MetaCyc_GH9O_4144_MONOMER.
- 2 H2O + dioxygen <-> 2 hydrogen peroxide in the intracellular. hydrogen-peroxide:hydrogen-peroxide oxidoreductase (EC 1.11.1.21, 1.11.1.6), encoded by SeAg_B1853 or MetaCyc_GH9O_2019_MONOMER.
- 2 H(+) + 3-phospho-D-glycerate + 2-phosphonatoglycolate(3-) <-> D-ribulose 1,5-bisphosphate(4-) + dioxygen in the intracellular. D-Ribulose 1,5-bisphosphate oxygenase (EC 4.1.1.-, 4.1.1.39), encoded by SeAg_B4198.
- pyruvate + glyoxylate <-> 4-hydroxy-2-oxoglutarate(2-) in the intracellular. 4-hydroxy-2-oxoglutarate glyoxylate-lyase (pyruvate-forming) (EC 4.1.1.3, 4.1.2.14, 4.1.3.16), encoded by SeAg_B1240.
- H2O + cis-aconitate(3-) <-> citrate in the intracellular. citrate hydro-lyase (cis-aconitate-forming) (EC 4.2.1.3, 4.2.1.4), encoded by SeAg_B0181 or SeAg_B1437 or MetaCyc_GH9O_196_MONOMER or MetaCyc_GH9O_1536_MONOMER.
- H2O + acetyl-CoA(4-) + oxaloacetate <-> H(+) + CoA + citrate in the intracellular. acetyl-CoA:oxaloacetate C-acetyltransferase (thioester-hydrolysing) (EC 2.3.3.1, 2.3.3.3, 4.1.3.7), encoded by SeAg_B0764 or SeAg_B0066 or SeAg_B0067 or SeAg_B0068 or SeAg_B0661 or SeAg_B0662 or SeAg_B0663 or MetaCyc_GH9O_2799_MONOMER.
- CoA + acetoacetyl-CoA(4-) <-> 2 acetyl-CoA(4-) in the intracellular. Acetyl-CoA:acetyl-CoA C-acetyltransferase (EC 2.3.1.16, 2.3.1.9), encoded by SeAg_B3171.
- H2O + oxaloacetate <-> L-tartrate in the intracellular. (R,R)-tartrate hydro-lyase (oxaloacetate-forming) (EC 4.2.1.32, 4.2.1.81), encoded by SeAg_B3545 or SeAg_B3546 or MetaCyc_GH9O_4170_MONOMER or MetaCyc_GH9O_4171_MONOMER.
- H2O + crotonoyl-CoA(4-) <-> (R)-3-hydroxybutanoyl-CoA(4-) in the intracellular. (3R)-3-Hydroxybutanoyl-CoA hydro-lyase (EC 1.1.1.36, 4.2.1.55), no gene assigned.

Genes: SeAg_B0181, SeAg_B1437, MetaCyc_GH9O_196_MONOMER, MetaCyc_GH9O_1536_MONOMER, SeAg_B0764, SeAg_B0066, SeAg_B0067, SeAg_B0068, SeAg_B0661, SeAg_B0662, SeAg_B0663, MetaCyc_GH9O_2799_MONOMER, SeAg_B3550, SeAg_B3171, SeAg_B4239, SeAg_B1645, MetaCyc_GH9O_4960_MONOMER, SeAg_B0571, SeAg_B2637, SeAg_B3100, MetaCyc_GH9O_3032_MONOMER, SeAg_B2710, SeAg_B3213, MetaCyc_GH9O_373_MONOMER, MetaCyc_GH9O_2587_MONOMER, SeAg_B2056, SeAg_B4429, MetaCyc_GH9O_5165_MONOMER, SeAg_B0565, SeAg_B3036, MetaCyc_GH9O_3038_MONOMER, SeAg_B1240, SeAg_B4430, SeAg_B1389, MetaCyc_GH9O_1482_MONOMER, SeAg_B1596, SeAg_B1597, SeAg_B4270, SeAg_B4271, MetaCyc_GH9O_3533_MONOMER, SeAg_B3116, SeAg_B0566, SeAg_B3438, MetaCyc_GH9O_4044_MONOMER, SeAg_B0564, MetaCyc_GH9O_3039_MONOMER, SeAg_B3545, SeAg_B3546, MetaCyc_GH9O_4170_MONOMER, MetaCyc_GH9O_4171_MONOMER, SeAg_B3681, MetaCyc_GH9O_4322_MONOMER, SeAg_B3212, MetaCyc_GH9O_3794_MONOMER, SeAg_B1853, MetaCyc_GH9O_2019_MONOMER, SeAg_B4198, MetaCyc_GH9O_696_MONOMER, MetaCyc_GH9O_4143_MONOMER, MetaCyc_GH9O_4144_MONOMER, MetaCyc_GH9O_2790_MONOMER

Subsystem: Glyoxylate and dicarboxylate metabolism